One subsystem of Path2Models BMID000000142657, a genome-scale metabolic model of Ehrlichia ruminantium (strain Welgevonden): 10 reactions and 6 genes.
The model assigns no subsystems; reactions are grouped by the KEGG pathway of their KEGG reaction, so a group may be only a fragment of its pathway. Arrows are two-way because the pipeline did not curate directions.

- Iminoaspartate + glycerone phosphate <=> 2 H2O + quinolinate(2-) + phosphate in the intracellular. glycerone phosphate:iminosuccinate alkyltransferase (cyclizing) (EC 2.5.1.72), encoded by ERWE_CDS_00100.
- 2 H(+) + 5-phosphoribosyl diphosphate + quinolinate(2-) <=> diphosphate(3-) + CO(2) + nicotinate beta-D-ribonucleotide in the intracellular. Nicotinate-nucleotide:pyrophosphate phosphoribosyltransferase (carboxylating) (EC 2.4.2.19), encoded by ERWE_CDS_00010.
- nicotinate beta-D-ribonucleotide + H2O <=> beta-D-ribosylnicotinate + phosphate in the intracellular. Nicotinate D-ribonucleotide phosphohydrolase (EC 3.1.3.5), encoded by ERWE_CDS_03100.
- H(+) + nicotinate beta-D-ribonucleotide + ATP <=> diphosphate(3-) + deamido-NAD(2-) in the intracellular. ATP:nicotinamide-nucleotide adenylyltransferase (EC 2.7.7.1, 2.7.7.18), encoded by ERWE_CDS_02970.
- H2O + ATP + deamido-NAD(2-) + L-glutamine zwitterion <=> H(+) + diphosphate(3-) + AMP + NAD(+) + L-glutamate in the intracellular. Deamido-NAD+:L-glutamine amido-ligase (AMP-forming) (EC 6.3.1.5, 6.3.5.1), encoded by ERWE_CDS_02760.
- H(+) + ATP + beta-nicotinamide D-ribonucleotide <=> diphosphate(3-) + NAD(+) in the intracellular. ATP:nicotinamide-nucleotide adenylyltransferase (EC 2.7.7.1, 2.7.7.18), encoded by ERWE_CDS_02970.
- H(+) + NADP(+) + ADP <=> ATP + NAD(+) in the intracellular. ATP:NAD+ 2'-phosphotransferase (EC 2.7.1.23), encoded by ERWE_CDS_07890.
- H(+) + diphosphate(3-) + AMP + NAD(+) <=> NH4(+) + ATP + deamido-NAD(2-) in the intracellular. deamido-NAD+:ammonia ligase (AMP-forming) (EC 6.3.1.5, 6.3.5.1), encoded by ERWE_CDS_02760.
- NADPH + NAD(+) <=> NADH(2-) + NADP(+) in the intracellular. NADPH:NAD+ oxidoreductase (EC 1.6.1.1, 1.6.1.2), encoded by ERWE_CDS_07890.
- H2O + beta-nicotinamide D-ribonucleotide <=> beta-nicotinamide D-riboside + phosphate in the intracellular. Nicotinamide ribonucleotide phosphohydrolase (EC 3.1.3.5), encoded by ERWE_CDS_03100.

Subsystem: Nicotinate and nicotinamide metabolism